Pathway: Sulfur cycle - Acinetobacter sp. DUT-2
KEGG pathway acw01320
Organism: Acinetobacter sp. DUT-2 (Prokaryotes > Bacteria > other Gammaproteobacteria > Acinetobacter)
Projected from a reference pathway through KEGG orthologs, so not all of it need apply to this organism.
Only part of this genome's gene assignments is listed here.
Class: Pathway map

Sulfur is one of the six most common chemical elements CHNOPS that constitute living organisms. This map shows a biogeochemical cycle of sulfur compounds and how different microorganisms are responsible for chemical transformations under different environments including atmospheric, hydrospheric and lithospheric environments. Details of chemical reactions and responsible enzymes are shown in map00920 for Sulfur metabolism. Here chemical transformations are represented by KEGG modules, including sulfur reduction from elemental sulfur to hydrogen sulfide by sulfur-reducing bacteria and archaea, sulfide oxidation from hydrogen sulfide to elemental sulfur by sulfur-oxidizing phototrophs, sulfur oxidataion from thiosulfate to sulfate by sulfur-oxidizing chemotrophs, dissimilatory sulfate reduction by sulfate-reducing bacteria and archaea, and assimilatory sulfate reduction by both prokaryotes and eukaryotes excluding animals.

## Assimilatory sulfate reduction, sulfate => H2S (module M00176, partly present)
Step 1: Sulfate => Adenylyl sulfate. ATP + Sulfate <=> Diphosphate + Adenylyl sulfate (R00529, EC 2.7.7.4). Catalysed by sulfate adenylyltransferase subunit 1: cysN (A0J50_12430); sulfate adenylyltransferase subunit 2: A0J50_12435.
Step 2: Adenylyl sulfate => 3'-Phosphoadenylyl sulfate. Reaction R00509.
Step 3: 3'-Phosphoadenylyl sulfate => Sulfite. Thioredoxin + 3'-Phosphoadenylyl sulfate <=> Thioredoxin disulfide + Sulfite + Adenosine 3',5'-bisphosphate (R02021, EC 1.8.4.8). Catalysed by phosphoadenosine phosphosulfate reductase: A0J50_03400.
Step 4: Sulfite => Hydrogen sulfide. Hydrogen sulfide + 3 NADP+ + 3 H2O <=> Sulfite + 3 NADPH + 3 H+ (R00858, EC 1.8.1.2). Catalysed by sulfite reductase (NADPH) flavoprotein alpha-component: A0J50_03280; sulfite reductase (NADPH) hemoprotein beta-component: A0J50_02985.
